Metabolic pathways - Anopheles darlingi (American malaria mosquito) (part 4 of 7)
KEGG pathway adar01100
Organism: Anopheles darlingi (American malaria mosquito) (Eukaryotes > Animals > Insects > Diptera)
Projected from a reference pathway through KEGG orthologs, so not all of it need apply to this organism.
Only part of this genome's gene assignments is listed here.

[Catecholamine biosynthesis, tyrosine => dopamine => noradrenaline => adrenaline (module M00042, partly present)]
(1) L-Tyrosine <=> 3,4-Dihydroxy-L-phenylalanine. Tetrahydrobiopterin + L-Tyrosine + Oxygen <=> 3,4-Dihydroxy-L-phenylalanine + Dihydrobiopterin + H2O (R01815, EC 1.14.16.2). Catalysed by tyrosine 3-monooxygenase: ple (125955008).
(2) 3,4-Dihydroxy-L-phenylalanine <=> Dopamine. 3,4-Dihydroxy-L-phenylalanine <=> Dopamine + CO2 (R02080, EC 4.1.1.28). Catalysed by aromatic-L-amino-acid/L-tryptophan decarboxylase: 125948813.
(3) Dopamine <=> L-Noradrenaline. Dopamine + 2 Ascorbate + Oxygen <=> L-Noradrenaline + 2 Monodehydroascorbate + H2O (R02535, EC 1.14.17.1). Catalysed by dopamine beta-monooxygenase: Tbh (125959952).
(4) L-Noradrenaline <=> L-Adrenaline. Reaction R02533.

[Glycine cleavage system (module M00621, partly present)]
(1) Glycine + Lipoylprotein <=> [Protein]-S8-aminomethyldihydrolipoyllysine + CO2. Reaction R03425.
(2) [Protein]-S8-aminomethyldihydrolipoyllysine + Tetrahydrofolate <=> Dihydrolipoylprotein + 5,10-Methylenetetrahydrofolate + Ammonia (R04125, EC 2.1.2.10). Catalysed by glycine cleavage system T protein (aminomethyltransferase): 125959773.
(3) Dihydrolipoylprotein <=> Lipoylprotein. Dihydrolipoylprotein + NAD+ <=> Lipoylprotein + NADH + H+ (R03815, EC 1.8.1.4). Catalysed by dihydrolipoyl dehydrogenase: 125953608.
(4) From the substrate of step 2: Glycine + Tetrahydrofolate <=> Ammonia + 5,10-Methylenetetrahydrofolate. Reaction R01221 (125953608, 125959773, ppl), as in step 10 of module M00532.

[Dermatan sulfate degradation (module M00076, partly present)]
(1) Dermatan sulfate <=> (GalNAc)2 (GlcA)1 (LIdoA)1 (S)3. Reaction R07820.
(2) (GalNAc)2 (GlcA)1 (LIdoA)1 (S)3 <=> (GalNAc)2 (GlcA)1 (LIdoA)1 (S)2. G13041 + H2O <=> G13042 + Sulfate (R07821, EC 3.1.6.13). Catalysed by iduronate 2-sulfatase: Ids.
(3) (GalNAc)2 (GlcA)1 (LIdoA)1 (S)2 <=> (GalNAc)2 (GlcA)1 (S)2. G13042 + H2O <=> G12336 + L-Iduronic acid (R07822, EC 3.2.1.76). Catalysed by L-iduronidase: 125953886.
(4) (GalNAc)2 (GlcA)1 (S)2 <=> (GalNAc)2 (GlcA)1 (S)1. Reaction R07823.
(5) (GalNAc)2 (GlcA)1 (S)1 <=> DWA-2. G13043 + H2O <=> DWA-2 + N-Acetylgalactosamine (R07824, EC 3.2.1.35). Catalysed by hyaluronoglucosaminidase: 125954298.

[CMP-Neu5Ac/Neu5Gc biosynthesis, animals, UDP-GlcNAc => CMP-Neu5Ac => CMP-Neu5Gc (module M00955, partly present)]
(1) UDP-N-acetyl-alpha-D-glucosamine <=> N-Acetyl-D-mannosamine. Reaction R00414.
(2) N-Acetyl-D-mannosamine <=> N-Acetyl-D-mannosamine 6-phosphate. Reaction R02705.
(3) N-Acetyl-D-mannosamine 6-phosphate <=> N-Acetylneuraminate 9-phosphate. N-Acetylneuraminate 9-phosphate + Orthophosphate <=> N-Acetyl-D-mannosamine 6-phosphate + Phosphoenolpyruvate + H2O (R04435, EC 2.5.1.56, 2.5.1.57). Catalysed by sialic acid synthase: NANS (125952204).
(4) N-Acetylneuraminate 9-phosphate <=> N-Acetylneuraminate. N-Acetylneuraminate 9-phosphate + H2O <=> N-Acetylneuraminate + Orthophosphate (R01805, EC 3.1.3.29). Catalysed by N-acylneuraminate-9-phosphatase: 125947975.
(5) N-Acetylneuraminate <=> CMP-N-acetylneuraminate. CTP + N-Acetylneuraminate <=> Diphosphate + CMP-N-acetylneuraminate (R01117, EC 2.7.7.43). Catalysed by N-acylneuraminate/3-deoxy-D-glycero-D-galacto-nononate cytidylyltransferase: Csas (125949990).
(6) CMP-N-acetylneuraminate <=> CMP-N-glycoloylneuraminate. Reaction R01115.

[Molting hormone biosynthesis, insects, 2,22,25-trideoxyecdysone => ecdysone => 20-hydroxyecdysone (module M01013, partly present)]
(1) 2,22,25-Trideoxyecdysone <=> 2,22-Dideoxyecdysone (R08133, EC 1.14.-.-). Catalysed by ecdysteroid 25-hydroxylase: phtm (125952748).
(2) 2,22-Dideoxyecdysone <=> 2-Deoxyecdysone. 2,22-Dideoxyecdysone + Oxygen + 2 Reduced adrenal ferredoxin + 2 H+ <=> 2-Deoxyecdysone + 2 Oxidized adrenal ferredoxin + H2O (R08134, EC 1.14.15.44). Catalysed by 3-dehydro-2,22-dideoxyecdysone 22-hydroxylase: dib (125954817).
(3) 2-Deoxyecdysone <=> Ecdysone. Reaction R08135.
(4) Ecdysone <=> 20-Hydroxyecdysone. Ecdysone + Reduced acceptor + Oxygen <=> 20-Hydroxyecdysone + Acceptor + H2O (R02374, EC 1.14.99.22). Catalysed by ecdysone 20-monooxygenase: shd (125951874).

[C19-Steroid hormone biosynthesis, pregnenolone => testosterone => dihydrotestosterone (module M00976, partly present)]
(1) Pregnenolone <=> 17alpha-Hydroxypregnenolone. Reaction R03783.
(2) 17alpha-Hydroxypregnenolone <=> Dehydroepiandrosterone. Reaction R08517.
(3) Dehydroepiandrosterone <=> Androstenedione. Dehydroepiandrosterone + NAD+ <=> Androstenedione + NADH + H+ (R01837, EC 1.1.1.145, 5.3.3.1). Catalysed by 3beta-hydroxy-Delta5-steroid dehydrogenase / steroid Delta-isomerase: 125956572.
(4) Androstenedione <=> Testosterone. Testosterone + NAD+ <=> Androstenedione + NADH + H+ (R01836, EC 1.1.1.239). Catalysed by 17beta-estradiol 17-dehydrogenase / 3alpha(17beta)-hydroxysteroid dehydrogenase (NAD+) / 3-oxoacyl-[acyl-carrier protein] reductase alpha subunit: 125952171.
(5) Testosterone <=> Dihydrotestosterone. Dihydrotestosterone + NADP+ <=> Testosterone + NADPH + H+ (R02497, EC 1.3.1.22). Catalysed by 3-oxo-5-alpha-steroid 4-dehydrogenase 3 / polyprenol reductase: 125955312.

[Serine biosynthesis, glycerate-3P => serine (module M00020, partly present)]
(1) 3-Phospho-D-glycerate <=> 3-Phosphonooxypyruvate. Reaction R01513.
(2) 3-Phosphonooxypyruvate <=> O-Phospho-L-serine. O-Phospho-L-serine + 2-Oxoglutarate <=> 3-Phosphonooxypyruvate + L-Glutamate (R04173, EC 2.6.1.52). Catalysed by phosphoserine aminotransferase: 125951286.
(3) O-Phospho-L-serine <=> L-Serine. O-Phospho-L-serine + H2O <=> L-Serine + Orthophosphate (R00582, EC 3.1.3.3). Catalysed by phosphoserine phosphatase: aay (125956119).

[Glycosaminoglycan biosynthesis, linkage tetrasaccharide (module M00057, partly present)]
(1) [Protein]-L-serine <=> (Xyl)1 (Ser)1. UDP-D-xylose + [Protein]-L-serine <=> UDP + G00154 (R05925, EC 2.4.2.26). Catalysed by protein xylosyltransferase: oxt (125953292).
(2) (Xyl)1 (Ser)1 <=> (Gal)1 (Xyl)1 (Ser)1. UDP-D-galactose + G00154 <=> UDP + G00155 (R05926, EC 2.4.1.133). Catalysed by xylosylprotein 4-beta-galactosyltransferase: beta4GalT7 (125950111).
(3) (Gal)1 (Xyl)1 (Ser)1 <=> (Gal)2 (Xyl)1 (Ser)1. Reaction R05927.
(4) (Gal)2 (Xyl)1 (Ser)1 <=> (Gal)2 (GlcA)1 (Xyl)1 (Ser)1. Reaction R05928.

[Proline biosynthesis, glutamate => proline (module M00015, partly present)]
(1) L-Glutamate <=> L-Glutamyl 5-phosphate. ATP + L-Glutamate <=> ADP + L-Glutamyl 5-phosphate (R00239, EC 2.7.2.11). Catalysed by delta-1-pyrroline-5-carboxylate synthetase: P5CS (125952135).
(2) L-Glutamyl 5-phosphate <=> L-Glutamate 5-semialdehyde. L-Glutamate 5-semialdehyde + Orthophosphate + NADP+ <=> L-Glutamyl 5-phosphate + NADPH + H+ (R03313, EC 1.2.1.41). Catalysed by delta-1-pyrroline-5-carboxylate synthetase: P5CS.
(3) L-Glutamate 5-semialdehyde <=> (S)-1-Pyrroline-5-carboxylate. L-Glutamate 5-semialdehyde <=> (S)-1-Pyrroline-5-carboxylate + H2O (R03314). Non-enzymatic.
(4) (S)-1-Pyrroline-5-carboxylate <=> L-Proline. Reaction R01251.

[Proline metabolism (module M00972, partly present)]
(1) L-Ornithine <=> L-Glutamate 5-semialdehyde. L-Ornithine + 2-Oxoglutarate <=> L-Glutamate 5-semialdehyde + L-Glutamate (R00667, EC 2.6.1.13). Catalysed by ornithine--oxo-acid transaminase: Oat (125956924).
(2) L-Glutamate 5-semialdehyde <=> (S)-1-Pyrroline-5-carboxylate. L-Glutamate 5-semialdehyde <=> (S)-1-Pyrroline-5-carboxylate + H2O (R03314). Non-enzymatic.
(3) (S)-1-Pyrroline-5-carboxylate <=> L-Proline. Reaction R01248 or R01251.
(4) L-Proline <=> (S)-1-Pyrroline-5-carboxylate. L-Proline + Quinone <=> (S)-1-Pyrroline-5-carboxylate + Hydroquinone (R01253, EC 1.5.5.2). Catalysed by proline dehydrogenase: slgA (125950237).

[Further reactions]
  (25R)-3alpha,7alpha,12alpha-Trihydroxy-5beta-cholestan-26-oyl-CoA <=> (25S)-3alpha,7alpha,12alpha-Trihydroxy-5beta-cholestan-26-oyl-CoA (R08734, EC 5.1.99.4). Catalysed by alpha-methylacyl-CoA racemase: Amacr (125949597).
  (25R)-3alpha,7alpha-Dihydroxy-5beta-cholestanoyl-CoA <=> (25S)-3alpha,7alpha-Dihydroxy-5beta-cholestanoyl-CoA (R08739, EC 5.1.99.4). Catalysed by alpha-methylacyl-CoA racemase: Amacr.
  Acetyl-CoA <=> Malonyl-CoA. ATP + Acetyl-CoA + HCO3- <=> ADP + Orthophosphate + Malonyl-CoA (R00742, EC 6.4.1.2). Catalysed by acetyl-CoA carboxylase / biotin carboxylase 1: ACC (125957033).
  4,4-Dimethyl-5alpha-cholesta-8,14,24-trien-3beta-ol <=> 14-Demethyllanosterol. 14-Demethyllanosterol + NADP+ <=> 4,4-Dimethyl-5alpha-cholesta-8,14,24-trien-3beta-ol + NADPH + H+ (R05639, EC 1.3.1.70). Catalysed by Delta14-sterol reductase (lamin-B receptor): LBR (125952701).
  Pyruvate <=> Oxaloacetate. ATP + Pyruvate + HCO3- <=> ADP + Orthophosphate + Oxaloacetate (R00344, EC 6.4.1.1). Catalysed by pyruvate carboxylase: PCB (125954743).
  Citrate <=> Acetyl-CoA. ATP + Citrate + CoA <=> ADP + Orthophosphate + Acetyl-CoA + Oxaloacetate (R00352, EC 2.3.3.8). Catalysed by ATP citrate (pro-S)-lyase: ATPCL (125948063).
  D-Erythrose 4-phosphate + Glycerone phosphate <=> Sedoheptulose 1,7-bisphosphate. Sedoheptulose 1,7-bisphosphate <=> Glycerone phosphate + D-Erythrose 4-phosphate (R01829, EC 4.1.2.13). Catalysed by fructose-bisphosphate aldolase, class I: Ald1.
  3-Methyl-2-oxobutanoic acid <=> L-Valine. L-Valine + 2-Oxoglutarate <=> 3-Methyl-2-oxobutanoic acid + L-Glutamate (R01214, EC 2.6.1.42). Catalysed by branched-chain amino acid aminotransferase: Bcat.
  (S)-3-Methyl-2-oxopentanoic acid <=> L-Isoleucine. L-Isoleucine + 2-Oxoglutarate <=> (S)-3-Methyl-2-oxopentanoic acid + L-Glutamate (R02199, EC 2.6.1.42). Catalysed by branched-chain amino acid aminotransferase: Bcat.
  (GalNAc)1 (GlcNAc)1 (Man)1 (Rib-ol)1 (P)2 (Ser/Thr)1 <=> (GalNAc)1 (GlcNAc)1 (Man)1 (Rib-ol)2 (P)3 (Ser/Thr)1. G13093 + CDP-ribitol <=> G13094 + CMP (R12295, EC 2.7.8.-). Catalysed by fukutin-related protein: 125951731.
  (GalNAc)1 (GlcNAc)1 (Man)1 (Rib-ol)2 (Xyl)1 (P)3 (Ser/Thr)1 <=> (GalNAc)1 (GlcA)1 (GlcNAc)1 (Man)1 (Rib-ol)2 (Xyl)1 (P)3 (Ser/Thr)1. G13095 + UDP-D-glucuronate <=> G13096 + UDP (R12296, EC 2.4.1.-). Catalysed by beta-1,4-glucuronyltransferase 1: 125954068.
  D-Glycerate <=> 2-Phospho-D-glycerate. D-Glycerate + ATP <=> 2-Phospho-D-glycerate + ADP (R08572, EC 2.7.1.165). Catalysed by glycerate 2-kinase: 125952646.
  alpha-D-Glucose 6-phosphate <=> beta-D-Glucose 6-phosphate (R02739, EC 5.3.1.9). Catalysed by glucose-6-phosphate isomerase: Pgi.
  L-Glutamate <=> L-Glutamyl-tRNA(Glu). tRNA(Glu) + L-Glutamate + ATP <=> L-Glutamyl-tRNA(Glu) + Diphosphate + AMP (R05578, EC 6.1.1.17). Catalysed by glutamyl-tRNA synthetase: GluRS-m (125949523); bifunctional glutamyl/prolyl-tRNA synthetase: GluProRS (125951091).
  Malonyl-[acp] methyl ester <=> 3-Ketoglutaryl-[acp] methyl ester. Malonyl-[acp] methyl ester + Malonyl-[acyl-carrier protein] <=> 3-Ketoglutaryl-[acp] methyl ester + CO2 + Acyl-carrier protein (R10115, EC 2.3.1.179). Catalysed by 3-oxoacyl-[acyl-carrier-protein] synthase II: 125949037.
  Glutaryl-[acp] methyl ester <=> 3-Ketopimeloyl-[acp] methyl ester. Glutaryl-[acp] methyl ester + Malonyl-[acyl-carrier protein] <=> 3-Ketopimeloyl-[acp] methyl ester + CO2 + Acyl-carrier protein (R10119, EC 2.3.1.179). Catalysed by 3-oxoacyl-[acyl-carrier-protein] synthase II: 125949037.
  Uridine <=> alpha-D-Ribose 1-phosphate. Uridine + Orthophosphate <=> Uracil + alpha-D-Ribose 1-phosphate (R01876, EC 2.4.2.3). Catalysed by uridine phosphorylase: 125954405.
  FMN <=> FAD. ATP + FMN <=> Diphosphate + FAD (R00161, EC 2.7.7.2). Catalysed by FAD synthetase: Flad2 (125950925).
  4-Hydroxybenzoate + all-trans-Polyprenyl diphosphate <=> 4-Hydroxy-3-polyprenylbenzoate. all-trans-Polyprenyl diphosphate + 4-Hydroxybenzoate <=> 4-Hydroxy-3-polyprenylbenzoate + Diphosphate (R05000, EC 2.5.1.39). Catalysed by 4-hydroxybenzoate polyprenyltransferase: Coq2 (125950947).
  2-Methoxy-6-all-trans-polyprenyl-1,4-benzoquinol <=> 5-Methoxy-2-methyl-3-(all-trans-polyprenyl)benzene-1,4-diol. S-Adenosyl-L-methionine + 2-Methoxy-6-all-trans-polyprenyl-1,4-benzoquinol <=> S-Adenosyl-L-homocysteine + 5-Methoxy-2-methyl-3-(all-trans-polyprenyl)benzene-1,4-diol (R09737, EC 2.1.1.201). Catalysed by 2-methoxy-6-polyprenyl-1,4-benzoquinol methylase: Coq5 (125954197).
  L-Cystathionine <=> L-Homocysteine. L-Cystathionine + H2O <=> L-Homocysteine + Ammonia + Pyruvate (R01286, EC 4.4.1.13). Catalysed by kynurenine---oxoglutarate transaminase / cysteine-S-conjugate beta-lyase / glutamine---phenylpyruvate transaminase: Kyat (125955927).
  (GlcNAc)3 (Man)5 (Asn)1 <=> (GlcNAc)3 (Man)3 (Asn)1. G00013 + 2 H2O <=> G00014 + 2 alpha-D-Mannose (R05984, EC 3.2.1.114). Catalysed by alpha-mannosidase II: alpha-Man-IIa (125952592).
  (GlcNAc)3 (Man)3 (Asn)1 <=> (GlcNAc)4 (Man)3 (Asn)1. UDP-N-acetyl-D-glucosamine + G00014 <=> UDP + G00015 (R05985, EC 2.4.1.143). Catalysed by alpha-1,6-mannosyl-glycoprotein beta-1,2-N-acetylglucosaminyltransferase: Mgat2 (125947939).
  (GlcNAc)4 (Man)3 (Asn)1 <=> (GlcNAc)5 (Man)3 (Asn)1. UDP-N-acetyl-D-glucosamine + G00015 <=> UDP + G00019 (R05986, EC 2.4.1.144). Catalysed by beta-1,4-mannosyl-glycoprotein beta-1,4-N-acetylglucosaminyltransferase: 125952078.
  (GlcNAc)4 (Man)3 (Asn)1 <=> Core fucose. GDP-L-fucose + G00015 <=> GDP + Core fucose (R05988, EC 2.4.1.68). Catalysed by glycoprotein 6-alpha-L-fucosyltransferase: FucT6 (125948166).
  5-Carboxy-2-pentenoyl-CoA <=> (3S)-3-Hydroxyadipyl-CoA. 5-Carboxy-2-pentenoyl-CoA + H2O <=> (3S)-3-Hydroxyadipyl-CoA (R06942, EC 4.2.1.17). Catalysed by enoyl-CoA hydratase: Echs1; enoyl-CoA hydratase / long-chain 3-hydroxyacyl-CoA dehydrogenase: Mtpalpha.
  L-Tryptophan <=> L-Formylkynurenine. L-Tryptophan + Oxygen <=> L-Formylkynurenine (R00678, EC 1.13.11.11). Catalysed by tryptophan 2,3-dioxygenase: vermilion (125951175).
  Nicotinate D-ribonucleotide <=> Deamino-NAD+. ATP + Nicotinate D-ribonucleotide <=> Diphosphate + Deamino-NAD+ (R03005, EC 2.7.7.1, 2.7.7.18). Catalysed by nicotinamide mononucleotide adenylyltransferase: Nmnat (125950103).
  Deamino-NAD+ <=> NAD+. ATP + Deamino-NAD+ + L-Glutamine + H2O <=> AMP + Diphosphate + NAD+ + L-Glutamate (R00257, EC 6.3.5.1). Catalysed by NAD+ synthase (glutamine-hydrolysing): Nadsyn (125952279).
  3-Methoxy-4-hydroxy-5-polyprenylbenzoate <=> 2-Polyprenyl-6-methoxyphenol. 3-Methoxy-4-hydroxy-5-polyprenylbenzoate <=> 2-Polyprenyl-6-methoxyphenol + CO2 (R08772, EC 4.1.1.130). Catalysed by 4-hydroxy-3-methoxy-5-polyprenylbenzoate decarboxylase: Coq4 (125956382).
  2-Polyprenyl-3-methyl-6-methoxy-1,4-benzoquinone <=> 2-Polyprenyl-3-methyl-5-hydroxy-6-methoxy-1,4-benzoquinone. 2-Polyprenyl-3-methyl-6-methoxy-1,4-benzoquinone + NADH + Oxygen <=> 2-Polyprenyl-3-methyl-5-hydroxy-6-methoxy-1,4-benzoquinone + NAD+ + H2O (R13408, EC 1.14.13.253). Catalysed by 3-demethoxyubiquinone 3-hydroxylase (NADH): Coq7 (125949946).
  Oxaloacetate <=> L-Aspartate. L-Aspartate + 2-Oxoglutarate <=> Oxaloacetate + L-Glutamate (R00355, EC 2.6.1.1). Catalysed by aspartate aminotransferase, cytoplasmic: Got1; aspartate aminotransferase, mitochondrial: Got2.
  Pyruvate <=> L-Alanine. L-Alanine + 2-Oxoglutarate <=> Pyruvate + L-Glutamate (R00258, EC 2.6.1.2). Catalysed by alanine transaminase: 125953388.
  7,8-Dihydroneopterin 3'-triphosphate <=> 6-Carboxy-5,6,7,8-tetrahydropterin. 7,8-Dihydroneopterin 3'-triphosphate + H2O <=> 6-Carboxy-5,6,7,8-tetrahydropterin + Acetaldehyde + Triphosphate (R09959, EC 4.1.2.50). Catalysed by 6-pyruvoyltetrahydropterin/6-carboxytetrahydropterin synthase: purple.
  Acetate <=> Acetyl-CoA. ATP + Acetate + CoA <=> AMP + Diphosphate + Acetyl-CoA (R00235, EC 6.2.1.1). Catalysed by acetyl-CoA synthetase: AcCoAS (125957295).
  2-Oxo-3-hydroxy-4-phosphobutanoate <=> O-Phospho-4-hydroxy-L-threonine. O-Phospho-4-hydroxy-L-threonine + 2-Oxoglutarate <=> 2-Oxo-3-hydroxy-4-phosphobutanoate + L-Glutamate (R05085, EC 2.6.1.52). Catalysed by phosphoserine aminotransferase: 125951286.
  Pyridoxine phosphate <=> Pyridoxal phosphate. Pyridoxine phosphate + Oxygen <=> Hydrogen peroxide + Pyridoxal phosphate (R00278, EC 1.4.3.5). Catalysed by pyridoxamine 5'-phosphate oxidase: 125959862.
  AMP <=> IMP. AMP + H2O <=> IMP + Ammonia (R00181, EC 3.5.4.6). Catalysed by AMP deaminase: 125949466.
  Thiamin monophosphate <=> Thiamine. Thiamin monophosphate + H2O <=> Thiamine + Orthophosphate (R02135, EC 3.1.3.1). Catalysed by alkaline phosphatase: 125955379.
  Thiamine <=> Thiamin diphosphate. ATP + Thiamine <=> AMP + Thiamin diphosphate (R00619, EC 2.7.6.2). Catalysed by thiamine pyrophosphokinase: 125947988.
  L-Tryptophan <=> Tryptamine. L-Tryptophan <=> Tryptamine + CO2 (R00685, EC 4.1.1.105, 4.1.1.28). Catalysed by aromatic-L-amino-acid/L-tryptophan decarboxylase: 125948813.
  17alpha-Hydroxypregnenolone <=> 17alpha-Hydroxyprogesterone. 17alpha-Hydroxypregnenolone + NAD+ <=> 17alpha-Hydroxyprogesterone + NADH + H+ (R03327, EC 1.1.1.145, 5.3.3.1). Catalysed by 3beta-hydroxy-Delta5-steroid dehydrogenase / steroid Delta-isomerase: 125956572.
  (2E,6E)-Farnesol <=> 2-trans,6-trans-Farnesal. (2E,6E)-Farnesol + NADP+ <=> 2-trans,6-trans-Farnesal + NADPH + H+ (R03264, EC 1.1.1.216). Catalysed by NADP+-dependent farnesol dehydrogenase: 125953280.
  Pregnenolone <=> Progesterone. Pregnenolone + NAD+ <=> Progesterone + NADH + H+ (R02216, EC 1.1.1.145, 5.3.3.1). Catalysed by 3beta-hydroxy-Delta5-steroid dehydrogenase / steroid Delta-isomerase: 125956572.
  Tn antigen <=> Thomsen-Friedenreich antigen. UDP-D-galactose + Tn antigen <=> UDP + Thomsen-Friedenreich antigen (R05908, EC 2.4.1.122). Catalysed by glycoprotein-N-acetylgalactosamine 3-beta-galactosyltransferase: 125959517.
  L-Threonine <=> 2-Oxobutanoate. L-Threonine <=> 2-Oxobutanoate + Ammonia (R00996, EC 4.3.1.19). Catalysed by threonine dehydratase: 125959701.
  L-Tyrosine <=> Tyramine. L-Tyrosine <=> Tyramine + CO2 (R00736, EC 4.1.1.28). Catalysed by aromatic-L-amino-acid/L-tryptophan decarboxylase: 125948813.
  (2R)-3-Sulfolactate <=> 3-Sulfopyruvate. (2R)-3-Sulfolactate + NAD+ <=> 3-Sulfopyruvate + NADH + H+ (R07136, EC 1.1.1.37). Catalysed by malate dehydrogenase: Mdh1; malate dehydrogenase: Mdh2.
  N-Acetylornithine <=> L-Ornithine. N-Acetylornithine + H2O <=> Acetate + L-Ornithine (R00669, EC 3.5.1.14). Catalysed by aminoacylase: 125947861.
  L-Aspartate <=> beta-Alanine. L-Aspartate <=> beta-Alanine + CO2 (R00489, EC 4.1.1.15). Catalysed by glutamate decarboxylase: Gad1.
  UDP-glucose <=> Amylose. UDP-glucose + Amylose <=> UDP + Amylose (R00292, EC 2.4.1.11). Catalysed by glycogen synthase: GlyS (125948321).
  L-Serine <=> Pyruvate. L-Serine <=> Pyruvate + Ammonia (R00220, EC 4.3.1.19). Catalysed by threonine dehydratase: 125959701.
  3-Aminopropanal <=> beta-Alanine. 3-Aminopropanal + NAD+ + H2O <=> beta-Alanine + NADH + H+ (R00904, EC 1.2.1.3, 1.2.1.5). Catalysed by aldehyde dehydrogenase (NAD(P)+): Aldh-III (125957868); aldehyde dehydrogenase family 7 member A1: Aldh7A1.
  N-Acetyl-alpha-D-galactosamine 1-phosphate <=> UDP-N-acetyl-D-galactosamine. UTP + N-Acetyl-alpha-D-galactosamine 1-phosphate <=> Diphosphate + UDP-N-acetyl-D-galactosamine (R10183, EC 2.7.7.83). Catalysed by UDP-N-acetylglucosamine/UDP-N-acetylgalactosamine diphosphorylase: mmy.
  L-Serine + L-Homocysteine <=> L-Cystathionine. L-Serine + L-Homocysteine <=> L-Cystathionine + H2O (R01290, EC 4.2.1.22). Catalysed by cystathionine beta-synthase: 125954124.
  Xanthosine 5'-phosphate <=> GMP. ATP + Xanthosine 5'-phosphate + Ammonia <=> AMP + Diphosphate + GMP (R01230, EC 6.3.5.2). Catalysed by GMP synthase (glutamine-hydrolysing): bur (125948753).
  Xanthosine 5'-phosphate <=> GMP. ATP + Xanthosine 5'-phosphate + L-Glutamine + H2O <=> AMP + Diphosphate + GMP + L-Glutamate (R01231, EC 6.3.5.2). Catalysed by GMP synthase (glutamine-hydrolysing): bur.
  N4-Acetylaminobutanal <=> 4-Acetamidobutanoate. N4-Acetylaminobutanal + NAD+ + H2O <=> 4-Acetamidobutanoate + NADH + H+ (R05050, EC 1.2.1.3). Catalysed by aldehyde dehydrogenase family 7 member A1: Aldh7A1.
  Guanine <=> Xanthine. Guanine + H2O <=> Xanthine + Ammonia (R01676, EC 3.5.4.3). Catalysed by guanine deaminase: DhpD (125956554).
  Phenylpyruvate <=> L-Phenylalanine. L-Phenylalanine + 2-Oxoglutarate <=> Phenylpyruvate + L-Glutamate (R00694, EC 2.6.1.1, 2.6.1.5). Catalysed by tyrosine aminotransferase: Tat; aspartate aminotransferase, cytoplasmic: Got1; aspartate aminotransferase, mitochondrial: Got2.
  1D-myo-Inositol 1,3,4,5,6-pentakisphosphate <=> Phytic acid. Phytic acid + ADP <=> 1D-myo-Inositol 1,3,4,5,6-pentakisphosphate + ATP (R05202, EC 2.7.1.158). Catalysed by inositol-pentakisphosphate 2-kinase: Ipk1 (125960144).
  (Gal)2 (GlcA)1 (GlcNAc)1 (Xyl)1 (Ser)1 <=> (Gal)2 (GlcA)2 (GlcNAc)1 (Xyl)1 (Ser)1. UDP-D-glucuronate + G00162 <=> UDP + G00163 (R05935, EC 2.4.1.225). Catalysed by glucuronyl/N-acetylglucosaminyl transferase EXT1: ttv (125955758); glucuronyl/N-acetylglucosaminyl transferase EXT2: sotv (125957139).
  1-Acylglycerol <=> Glycerol. 1-Acylglycerol + H2O <=> Glycerol + Fatty acid (R01351, EC 3.1.1.23). Catalysed by abhydrolase domain-containing protein 16A: 125957408.
  Phosphatidylserine <=> Phosphatidylethanolamine. Phosphatidylserine <=> Phosphatidylethanolamine + CO2 (R02055, EC 4.1.1.65). Catalysed by phosphatidylserine decarboxylase: Pisd (125949800).
  Sarcosine <=> Glycine. Sarcosine + Tetrahydrofolate + Electron-transferring flavoprotein <=> Glycine + 5,10-Methylenetetrahydrofolate + Reduced electron-transferring flavoprotein (R00611, EC 1.5.8.3). Catalysed by sarcosine dehydrogenase: Sardh (125958331).
  D-Mannose 6-phosphate <=> 3-Deoxy-D-glycero-D-galacto-non-2-ulopyranosonate 9-phosphate. Phosphoenolpyruvate + D-Mannose 6-phosphate + H2O <=> 3-Deoxy-D-glycero-D-galacto-non-2-ulopyranosonate 9-phosphate + Orthophosphate (R11439, EC 2.5.1.132). Catalysed by sialic acid synthase: NANS.
  3-Deoxy-D-glycero-D-galacto-non-2-ulopyranosonate <=> CMP-3-deoxy-D-glycero-D-galacto-non-2-ulopyranosonate. CTP + 3-Deoxy-D-glycero-D-galacto-non-2-ulopyranosonate <=> Diphosphate + CMP-3-deoxy-D-glycero-D-galacto-non-2-ulopyranosonate (R11441, EC 2.7.7.92). Catalysed by N-acylneuraminate/3-deoxy-D-glycero-D-galacto-nononate cytidylyltransferase: Csas.
  UDP-glucuronate <=> UDP-D-xylose. UDP-glucuronate <=> UDP-D-xylose + CO2 (R01384, EC 4.1.1.35). Catalysed by UDP-glucuronate decarboxylase: Uxs (125950042).
  myo-Inositol <=> D-Glucuronate. myo-Inositol + Oxygen <=> D-Glucuronate + H2O (R01184, EC 1.13.99.1). Catalysed by inositol oxygenase: 125948921.
  N-Acetyl-D-glucosamine <=> N-Acetyl-D-glucosamine 6-phosphate. ATP + N-Acetyl-D-glucosamine <=> ADP + N-Acetyl-D-glucosamine 6-phosphate (R01201, EC 2.7.1.59). Catalysed by N-acetylglucosamine kinase: 125949714.
  N-Acylsphingosine <=> Glucosylceramide. UDP-glucose + N-Acylsphingosine <=> UDP + Glucosylceramide (R01497, EC 2.4.1.80). Catalysed by ceramide glucosyltransferase: GlcT (125953614).
  Sphingosine 1-phosphate <=> Ethanolamine phosphate. Sphingosine 1-phosphate <=> Ethanolamine phosphate + Hexadecenal (R06516, EC 4.1.2.27). Catalysed by sphinganine-1-phosphate aldolase: Sply (125950035).
  Betaine aldehyde <=> Betaine. Betaine aldehyde + NAD+ + H2O <=> Betaine + NADH + 2 H+ (R02565, EC 1.2.1.8). Catalysed by aldehyde dehydrogenase family 7 member A1: Aldh7A1.
  Betaine aldehyde <=> Betaine. Betaine aldehyde + NADP+ + H2O <=> Betaine + NADPH + 2 H+ (R02566, EC 1.2.1.8). Catalysed by aldehyde dehydrogenase family 7 member A1: Aldh7A1.
  Hexadecanoic acid <=> Palmitoyl-CoA. ATP + Hexadecanoic acid + CoA <=> AMP + Palmitoyl-CoA + Diphosphate (R01280, EC 6.2.1.3). Catalysed by long-chain-fatty-acid---CoA ligase: bgm (125952319).
  Ubiquinone + NADH + H+ => Ubiquinol + NAD+. Ubiquinone + NADH + H+ + 4 H+ <=> Ubiquinol + NAD+ + 4 H+ (R11945, EC 7.1.1.2). Catalysed by NADH-ubiquinone oxidoreductase chain 1: ND1 (73621020); NADH-ubiquinone oxidoreductase chain 3: ND3 (73621004); NADH-ubiquinone oxidoreductase chain 4: ND4 (73621013); NADH-ubiquinone oxidoreductase chain 4L: ND4L (73621014); NADH-ubiquinone oxidoreductase chain 6: ND6 (73621017); NADH dehydrogenase (ubiquinone) Fe-S protein 1: ND-75 (125954970); NADH dehydrogenase (ubiquinone) Fe-S protein 2: ND-49 (125951289); NADH dehydrogenase (ubiquinone) Fe-S protein 3: ND-30 (125955317); NADH dehydrogenase (ubiquinone) Fe-S protein 8: ND-23 (125949057); NADH dehydrogenase (ubiquinone) flavoprotein 1: ND-51 (125958840); NADH dehydrogenase (ubiquinone) flavoprotein 2: ND-24 (125948207).
  Ubiquinone + Succinate <=> Ubiquinol + Fumarate (R13223, EC 1.3.5.1). Catalysed by succinate dehydrogenase (ubiquinone) flavoprotein subunit: 125956437; succinate dehydrogenase (ubiquinone) iron-sulfur subunit: SdhB.
  D-Ribose 5-phosphate <=> 5-Phospho-alpha-D-ribose 1-diphosphate. ATP + D-Ribose 5-phosphate <=> AMP + 5-Phospho-alpha-D-ribose 1-diphosphate (R01049, EC 2.7.6.1). Catalysed by ribose-phosphate pyrophosphokinase: Prps (125955813).
  (Glc)3 (GlcNAc)2 (Man)9 (PP-Dol)1 + Protein asparagine <=> Dolichyl diphosphate + (Glc)3 (GlcNAc)2 (Man)9 (Asn)1. Protein asparagine + G00008 <=> Dolichyl diphosphate + G00009 (R05976, EC 2.4.99.18). Catalysed by dolichyl-diphosphooligosaccharide---protein glycosyltransferase subunit 4: 125958175; dolichyl-diphosphooligosaccharide---protein glycosyltransferase subunit 1 (ribophorin I): 125952020; dolichyl-diphosphooligosaccharide---protein glycosyltransferase subunit 2 (ribophorin II): OstDelta (125954903); dolichyl-diphosphooligosaccharide---protein glycosyltransferase subunit DAD1/OST2: Dad1 (125950462); dolichyl-diphosphooligosaccharide---protein glycosyltransferase subunit DDOST/WBP1: Ost48 (125957985).
  ADP + Orthophosphate <=> ATP + H2O. ATP + H2O <=> ADP + Orthophosphate (R00086, EC 3.6.1.15). Catalysed by nucleoside-triphosphatase: 125955844.
  Malonyl-[acyl-carrier protein] + Hexadecanoyl-[acp] <=> 3-Oxostearoyl-[acp]. Hexadecanoyl-[acp] + Malonyl-[acyl-carrier protein] <=> 3-Oxostearoyl-[acp] + Acyl-carrier protein + CO2 (R07762, EC 2.3.1.179, 2.3.1.199). Catalysed by 3-oxoacyl-[acyl-carrier-protein] synthase II: 125949037; elongation of very long chain fatty acids protein 6: Baldspot (125955313).
  Palmitoyl-CoA + Retinol <=> CoA + Retinyl palmitate (R02367, EC 2.3.1.76). Catalysed by diacylglycerol O-acyltransferase 1: mdy.
  Retinol <=> Retinal. Retinol + NAD+ <=> Retinal + NADH + H+ (R02124, EC 1.1.1.1). Catalysed by S-(hydroxymethyl)glutathione dehydrogenase / alcohol dehydrogenase: Fdh (125954193).
  Links Retinol and Retinyl ester. Acyl-CoA + Retinol <=> CoA + Retinyl ester (R02366, EC 2.3.1.76). Catalysed by diacylglycerol O-acyltransferase 1: mdy.
  11-cis-Retinol <=> 11-cis-Retinyl palmitate. Palmitoyl-CoA + 11-cis-Retinol <=> CoA + 11-cis-Retinyl palmitate (R08381, EC 2.3.1.76). Catalysed by diacylglycerol O-acyltransferase 1: mdy.
  Retinol <=> Retinal. Retinol + NADP+ <=> Retinal + NADPH + H+ (R08379, EC 1.1.1.300). Catalysed by dehydrogenase/reductase SDR family member 4: Dhrs4 (125955197); retinol dehydrogenase 13: 125956760.
  CoA <=> Acyl-carrier protein. CoA + Apo-[acyl-carrier protein] <=> Adenosine 3',5'-bisphosphate + Acyl-carrier protein (R01625, EC 2.7.8.-). Catalysed by 4'-phosphopantetheinyl transferase: 125957938.
  Malonyl-CoA <=> Very-long-chain 3-oxoacyl-CoA. Very-long-chain acyl-CoA + Malonyl-CoA <=> Very-long-chain 3-oxoacyl-CoA + CO2 + CoA (R10825, EC 2.3.1.199). Catalysed by elongation of very long chain fatty acids protein 6: Baldspot.
  Acetoacetyl-CoA <=> Acetoacetate. Succinyl-CoA + Acetoacetate <=> Succinate + Acetoacetyl-CoA (R00410, EC 2.8.3.5). Catalysed by 3-oxoacid CoA-transferase: SCOT (125954814).
  Cholesterol <=> 7-Dehydrocholesterol. Cholesterol + Oxygen + NADH + H+ <=> 7-Dehydrocholesterol + NAD+ + 2 H2O (R11007, EC 1.14.19.21). Catalysed by cholesterol 7-desaturase: nvd (125955452).
  Cholesterol <=> 7-Dehydrocholesterol. Cholesterol + Oxygen + NADPH + H+ <=> 7-Dehydrocholesterol + NADP+ + 2 H2O (R11008, EC 1.14.19.21). Catalysed by cholesterol 7-desaturase: nvd.
  Carnosine <=> beta-Alanyl-N(pi)-methyl-L-histidine. S-Adenosyl-L-methionine + Carnosine <=> S-Adenosyl-L-homocysteine + beta-Alanyl-N(pi)-methyl-L-histidine (R02144, EC 2.1.1.22). Catalysed by carnosine N-methyltransferase: 125954704.
  beta-Alanine <=> Carnosine. Carnosine + H2O <=> beta-Alanine + L-Histidine (R01166, EC 3.4.13.18). Catalysed by cytosolic nonspecific dipeptidase: Cndp2 (125955877).
  3-Oxopropanoate <=> beta-Alanine. beta-Alanine + 2-Oxoglutarate <=> 3-Oxopropanoate + L-Glutamate (R00908, EC 2.6.1.19). Catalysed by 4-aminobutyrate aminotransferase / (S)-3-amino-2-methylpropionate transaminase: Gabat.
  Methylmalonate <=> (R)-Methylmalonyl-CoA. Methylmalonate + CoA + ATP <=> (R)-Methylmalonyl-CoA + AMP + Diphosphate (R03383, EC 6.2.1.-). Catalysed by malonyl-CoA/methylmalonyl-CoA synthetase: Acsf3 (125958197).
  Propanoyl-CoA <=> 2-Methylacetoacetyl-CoA. Propanoyl-CoA + Acetyl-CoA <=> CoA + 2-Methylacetoacetyl-CoA (R00927, EC 2.3.1.16). Catalysed by acetyl-CoA acyltransferase 2: yip2; acetyl-CoA acyltransferase: Mtpbeta.
  Propanoyl-CoA <=> Enzyme N6-(S-propyldihydrolipoyl)lysine. Propanoyl-CoA + Enzyme N6-(dihydrolipoyl)lysine <=> CoA + Enzyme N6-(S-propyldihydrolipoyl)lysine (R10998, EC 2.3.1.168). Catalysed by 2-oxoisovalerate dehydrogenase E2 component (dihydrolipoyl transacylase): Dbct.
  L-Glutamate <=> L-Glutamine. L-Glutamine + H2O <=> L-Glutamate + Ammonia (R00256, EC 3.5.1.2, 6.3.5.5). Catalysed by glutaminase: GLS (125950186); carbamoyl-phosphate synthase / aspartate carbamoyltransferase / dihydroorotase: rudimentary.
  2-Oxoglutarate <=> L-Glutamate. 2 L-Glutamate + NAD+ <=> L-Glutamine + 2-Oxoglutarate + NADH + H+ (R00093, EC 1.4.1.14). Catalysed by glutamate synthase (NADH): 125954403.
